Abiotrophia defectiva ATCC 49176 (MrKort/sbml-glpk_converter): Pyrimidine synthesis
Organism: Abiotrophia defectiva ATCC 49176
15 reactions and 16 genes.

1. carbamoyl-phosphate synthase (glutamine-hydrolysing) (CBPS), EC 6.3.5.5
   H2O + 2 ATP + Bicarbonate + L-glutamine => 2 H+ + L-glutamate(1-) + phosphate + 2 ADP + Carbamoyl phosphate  (cytosol)
   Genes: 592010.4.peg.63 and 592010.4.peg.64

2. aspartate carbamoyltransferase (ASPCT), EC 2.1.3.2
   L-aspartate(1-) + Carbamoyl phosphate => H+ + phosphate + N-Carbamoyl-L-aspartate  (cytosol)
   Genes: 592010.4.peg.2680

3. dihydroorotase (DHORTS), EC 3.5.2.3
   H2O + (S)-dihydroorotate <=> H+ + N-Carbamoyl-L-aspartate  (cytosol)
   Genes: 592010.4.peg.2628

4. CTP synthase (glutamine) (CTPS2), EC 6.3.4.2
   H2O + ATP + L-glutamine + UTP => 2 H+ + L-glutamate(1-) + phosphate + ADP + CTP  (cytosol)

5. dihydoorotic acid dehydrogenase (quinone8) (DHORD2), EC 1.3.5.2
   (S)-dihydroorotate + Ubiquinone-8 => Orotate + Ubiquinol-8  (cytosol)
   Genes: 592010.4.peg.2625 and 592010.4.peg.2626

6. Orotidine-5'-phosphate pyrophosphate phosphoribosyltransferase (OROTPT), EC 2.4.2.10
   5-Phospho-alpha-D-ribose 1-diphosphate + Orotate => Diphosphate + Orotidine 5'-phosphate  (cytosol)
   Genes: 592010.4.peg.310

7. orotidine-5'-phosphate decarboxylase (OMPDC), EC 4.1.1.23
   H+ + Orotidine 5'-phosphate => CO2 + UMP  (cytosol)
   Genes: 592010.4.peg.2627

8. dihydroorotic acid (menaquinone-8) (DHORD5), EC 1.3.5.2
   Menaquinone 8 + (S)-dihydroorotate => Orotate + Menaquinol 8  (cytosol)
   Genes: 592010.4.peg.2625

9. Fumarate dependent DHORD (DHORDfum), EC 1.3.98.1
   Fumarate + (S)-dihydroorotate => Succinate + Orotate  (cytosol)

10. (S)-Dihydroorotateoxygen oxidoreductase (DHORDi), EC 1.3.3.1
   O2 + (S)-dihydroorotate => Hydrogen peroxide + Orotate  (cytosol)
   Genes: 592010.4.peg.2625 and 592010.4.peg.2626

11. uridine kinase (ATP:Uridine) (URIK1), EC 2.7.1.48
   ATP + Uridine => H+ + UMP + ADP  (cytosol)
   Genes: 592010.4.peg.512 or 592010.4.peg.2920 or 592010.4.peg.1133

12. uridine kinase (GTP:Uridine) (URIK2), EC 2.7.1.48
   GTP + Uridine => H+ + UMP + GDP  (cytosol)
   Genes: 592010.4.peg.512 or 592010.4.peg.2920 or 592010.4.peg.1133

13. Uridine kinase (ITP:Uridine) (URIK3), EC 3.2.1.18
   Uridine + ITP(3-) => H+ + UMP + IDP(3-)  (cytosol)
   Genes: 592010.4.peg.512 or 592010.4.peg.2920 or 592010.4.peg.1133

14. uridine kinase (dTTP:Uridine) (URIK9), EC 2.7.1.48
   dTTP + Uridine => H+ + UMP + dTDP  (cytosol)

15. yUMP synthetase (YUMPS), EC 4.2.1.70
   uracil + alpha-D-Ribose 5-phosphate <=> H2O + Pseudouridine 5-phosphate  (cytosol)
   Genes: (592010.4.peg.602 and 592010.4.peg.107) or unknown genes and 592010.4.peg.99 and unknown gene and 592010.4.peg.141 and 592010.4.peg.148)

Genes: 592010.4.peg.2680, 592010.4.peg.63, 592010.4.peg.64, 592010.4.peg.2625, 592010.4.peg.2626, 592010.4.peg.2628, 592010.4.peg.2627, 592010.4.peg.310, 592010.4.peg.512, 592010.4.peg.2920, 592010.4.peg.1133, 592010.4.peg.602, 592010.4.peg.107, 592010.4.peg.99, 592010.4.peg.141, 592010.4.peg.148